Path2Models BMID000000140671: Nitrotoluene degradation
Organism: Clostridium botulinum (strain Okra / Type B1)
1 reaction and 7 genes.
The model assigns no subsystems; reactions are grouped by the KEGG pathway of their KEGG reaction, so a group may be only a fragment of its pathway. Arrows are two-way because the pipeline did not curate directions.

reaction | equation | compartment | EC | gene rule | PMID
MNXR17778_i: R08034 | 2,4-Diamino-6-nitrotoluene <=> 2,4-Diamino-6-hydroxylaminotoluene | intracellular | 1.12.7.2, 1.12.99.6, 1.2.7.1, 1.2.7.4, 1.2.99.2, 2.1.1.245 | CLD_0498 or CLD_2358 or CLD_3225 or CLD_3226 or CLD_3281 or CLD_2799 or CLD_2800 | -

Genes: CLD_0498, CLD_2358, CLD_3225, CLD_3226, CLD_3281, CLD_2799, CLD_2800